Arginine and proline metabolism in Alkaliphilus oremlandii (strain OhILAs)
Subsystem of Path2Models BMID000000140821, a genome-scale metabolic model of Alkaliphilus oremlandii (strain OhILAs). It holds 39 reactions and 44 genes.
The model assigns no subsystems; reactions are grouped by the KEGG pathway of their KEGG reaction, so a group may be only a fragment of its pathway. Arrows are two-way because the pipeline did not curate directions.

1. L-Glutamate:ammonia ligase (ADP-forming) (MNXR32767_i), EC 6.3.1.2
   H(+) + L-glutamine zwitterion + ADP + phosphate <-> NH4(+) + ATP + L-glutamate  (intracellular)
   Genes: Clos_2098 or Clos_2008 or MetaCyc_GHBG_2159_MONOMER

2. L-glutamate:NAD+ oxidoreductase (deaminating) (MNXR32818_i), EC 1.4.1.2, 1.4.1.3, 1.4.1.4
   H2O + NAD(+) + L-glutamate <-> H(+) + NADH(2-) + NH4(+) + 2-oxoglutarate  (intracellular)
   Genes: Clos_2459 or Clos_0064 or Clos_0851 or Clos_1546

3. L-erythro-4-hydroxyglutamate:2-oxoglutarate aminotransferase (MNXR59766_i), EC 2.6.1.1, 2.6.1.23
   2-oxoglutarate + 4-hydroxy-L-glutamate(1-) <-> L-glutamate + D-4-hydroxy-2-oxoglutarate  (intracellular)
   Genes: Clos_0851 or Clos_1546

4. D-4-Hydroxy-2-oxoglutarate glyoxylate-lyase (MNXR56317_i), EC 4.1.1.3, 4.1.2.14, 4.1.3.16
   pyruvate + glyoxylate <-> D-4-hydroxy-2-oxoglutarate  (intracellular)
   Genes: Clos_0443 or Clos_1574

5. D-Aspartate:2-oxoglutarate aminotransferase (MNXR59767_i), EC 2.6.1.21
   4-hydroxy-L-glutamate(1-) + oxaloacetate <-> D-4-hydroxy-2-oxoglutarate + D-aspartate(1-)  (intracellular)
   Genes: Clos_0851 or Clos_1546

6. L-Glutamine amidohydrolase (MNXR32746_i), EC 1.4.1.13, 1.4.7.1, 3.5.1.2, 3.5.1.38, 4.3.3.6, 6.3.5.4, 6.3.5.5
   H2O + L-glutamine zwitterion <-> NH4(+) + L-glutamate  (intracellular)
   Genes: Clos_2008 or Clos_2098 or MetaCyc_GHBG_1847_MONOMER or MetaCyc_GHBG_2565_MONOMER or MetaCyc_GHBG_2069_MONOMER

7. ATP:L-glutamate 5-phosphotransferase (MNXR32778_i), EC 2.7.2.11
   ATP + L-glutamate <-> L-gamma-glutamyl phosphate(2-) + ADP  (intracellular)
   Genes: Clos_0128 or MetaCyc_GHBG_143_MONOMER

8. L-glutamate-5-semialdehyde:NADP+ 5-oxidoreductase (phosphorylating) (MNXR2454_i), EC 1.2.1.41
   H(+) + L-gamma-glutamyl phosphate(2-) + NADPH <-> L-glutamic 5-semialdehyde zwitterion + NADP(+) + phosphate  (intracellular)
   Genes: Clos_0127 or MetaCyc_GHBG_142_MONOMER

9. R03314 (MNXR2453_i)
   H(+) + H2O + (S)-1-pyrroline-5-carboxylate <-> L-glutamic 5-semialdehyde zwitterion  (intracellular)

10. L-Ornithine:2-oxo-acid aminotransferase (MNXR32762_i), EC 2.6.1.13
   L-ornithinium(1+) + 2-oxoglutarate <-> L-glutamic 5-semialdehyde zwitterion + L-glutamate  (intracellular)

11. putrescine:2-oxoglutarate aminotransferase (MNXR32288_i), EC 2.6.1.29, 2.6.1.82
   putrescine + 2-oxoglutarate <-> 4-ammoniobutanal + L-glutamate  (intracellular)
   Genes: Clos_2419

12. 4-Aminobutyraldehyde:NAD+ oxidoreductase (MNXR14923_i), EC 1.2.1.3
   H2O + 4-ammoniobutanal + NADP(+) <-> 2 H(+) + 4-aminobutanoate + NADPH  (intracellular)
   Genes: Clos_0626

13. 4-aminobutanal:NAD+ 1-oxidoreductase (MNXR337_i), EC 1.2.1.-, 1.2.1.19, 1.2.1.3
   H2O + 4-ammoniobutanal + NAD(+) <-> 2 H(+) + NADH(2-) + 4-aminobutanoate  (intracellular)
   Genes: Clos_0626

14. L-Proline:NAD+ 5-oxidoreductase (MNXR4062_i), EC 1.5.1.2, 1.5.99.8
   H(+) + H(+) + NADH(2-) + (S)-1-pyrroline-5-carboxylate <-> L-proline + NAD(+)  (intracellular)
   Genes: Clos_0129

15. trans-4-Hydroxy-L-proline:NAD+ 5-oxidoreductase (MNXR3011_i), EC 1.5.1.12, 1.5.1.2
   H(+) + H(+) + NADH(2-) + 1-pyrroline-3-hydroxy-5-carboxylate <-> NAD(+) + trans-4-hydroxy-L-proline zwitterion  (intracellular)
   Genes: Clos_0129

16. trans-4-Hydroxy-L-proline:NADP+ 5-oxidoreductase (MNXR3012_i), EC 1.5.1.12, 1.5.1.2
   H(+) + H(+) + NADPH + 1-pyrroline-3-hydroxy-5-carboxylate <-> NADP(+) + trans-4-hydroxy-L-proline zwitterion  (intracellular)
   Genes: Clos_0129

17. trans-4-Hydroxy-L-proline:(acceptor) oxidoreductase (MNXR59472_i), EC 1.5.-.-, 1.5.1.12, 1.5.99.8
   H(+) + FADH2 + 1-pyrroline-3-hydroxy-5-carboxylate <-> trans-4-hydroxy-L-proline zwitterion + FAD  (intracellular)
   Genes: Clos_0129

18. L-Proline:NADP+ 5-oxidoreductase (MNXR55820_i), EC 1.5.1.2
   2 H(+) + (S)-1-pyrroline-5-carboxylate + NADPH <-> L-proline + NADP(+)  (intracellular)
   Genes: Clos_0129 or MetaCyc_GHBG_144_MONOMER

19. L-Glutamate:NADP+ oxidoreductase (deaminating) (MNXR33333_i), EC 1.4.1.13, 1.4.1.2, 1.4.1.3, 1.4.1.4
   H2O + NADP(+) + L-glutamate <-> H(+) + NH4(+) + 2-oxoglutarate + NADPH  (intracellular)
   Genes: Clos_0064 or Clos_0851 or Clos_1546 or Clos_2459

20. ATP:carbamate phosphotransferase (MNXR1064_i), EC 2.7.2.2
   2 H(+) + carbamoyl phosphate(2-) + ADP <-> CO(2) + NH4(+) + ATP  (intracellular)
   Genes: Clos_2181 or MetaCyc_GHBG_2242_MONOMER

21. S-adenosyl-L-methionine carboxy-lyase [(5-deoxy-5-adenosyl)(3-aminopropyl)methylsulfonium-forming] (MNXR484_i), EC 4.1.1.50
   H(+) + S-adenosyl-L-methionine <-> CO(2) + S-adenosylmethioninaminium  (intracellular)
   Genes: Clos_0382 or MetaCyc_GHBG_397_MONOMER

22. S-adenosylmethioninamine:putrescine 3-aminopropyltransferase (MNXR4892_i), EC 2.5.1.16
   H(+) + spermidine(3+) + 5'-S-methyl-5'-thioadenosine <-> putrescine + S-adenosylmethioninaminium  (intracellular)
   Genes: Clos_0384 or MetaCyc_GHBG_399_MONOMER

23. S-adenosylmethioninamine:spermidine 3-aminopropyltransferase (MNXR4895_i), EC 2.5.1.16, 2.5.1.22
   H(+) + 5'-S-methyl-5'-thioadenosine + spermine(4+) <-> spermidine(3+) + S-adenosylmethioninaminium  (intracellular)
   Genes: Clos_0384

24. Agmatine amidinohydrolase (MNXR558_i), EC 3.5.3.11
   H2O + agmatinium(2+) <-> urea + putrescine  (intracellular)
   Genes: Clos_1585 or MetaCyc_GHBG_1615_MONOMER

25. L-Arginine amidinohydrolase (MNXR780_i), EC 3.5.3.1
   H2O + L-argininium(1+) <-> L-ornithinium(1+) + urea  (intracellular)
   Genes: Clos_0227 or MetaCyc_GHBG_242_MONOMER

26. Carbamoyl-phosphate:L-ornithine carbamoyltransferase (MNXR3940_i), EC 2.1.3.3
   H(+) + L-citrulline zwitterion + phosphate <-> L-ornithinium(1+) + carbamoyl phosphate(2-)  (intracellular)
   Genes: MetaCyc_GHBG_2651_MONOMER

27. Carbon-dioxide:ammonia ligase (ADP-forming,carbamate-phosphorylating) (MNXR6370_i), EC 6.3.4.16
   3 H(+) + carbamoyl phosphate(2-) + 2 ADP + phosphate <-> CO(2) + NH4(+) + H2O + 2 ATP  (intracellular)
   Genes: Clos_2181

28. L-arginine carboxy-lyase (agmatine-forming) (MNXR778_i), EC 4.1.1.19
   H(+) + L-argininium(1+) <-> CO(2) + agmatinium(2+)  (intracellular)
   Genes: MetaCyc_GHBG_866_MONOMER

29. Creatinine iminohydrolase (MNXR5481_i), EC 3.5.4.1, 3.5.4.21
   H(+) + creatinine + H2O <-> NH4(+) + N-methylhydantoin  (intracellular)
   Genes: Clos_2457

30. N-(omega)-Hydroxyarginine,NADPH:oxygen oxidoreductase (nitric-oxide-forming) (MNXR55775_i), EC 1.14.13.165, 1.14.13.39
   H(+) + 2 H2O + 2 L-citrulline zwitterion + 2 nitric oxide + NADP(+) <-> 2 H(+) + 2 N(omega)-hydroxyarginine + 2 dioxygen + NADPH  (intracellular)
   Genes: MetaCyc_GHBG_2008_MONOMER

31. L-Arginine,NADPH:oxygen oxidoreductase (N-(omega)-hydroxyarginine-forming) (MNXR55774_i), EC 1.14.13.165, 1.14.13.39
   H(+) + dioxygen + NADPH + L-argininium(1+) <-> H(+) + N(omega)-hydroxyarginine + H2O + NADP(+)  (intracellular)
   Genes: MetaCyc_GHBG_2008_MONOMER

32. L-Arginine,NADPH:oxygen oxidoreductase (nitric-oxide-forming) (MNXR7577_i), EC 1.14.13.165, 1.14.13.39
   4 H2O + 2 L-citrulline zwitterion + 2 nitric oxide + 3 NADP(+) <-> H(+) + 4 dioxygen + 3 NADPH + 2 L-argininium(1+)  (intracellular)
   Genes: MetaCyc_GHBG_2008_MONOMER

33. 2-(Nomega-L-arginino)succinate arginine-lyase (fumarate-forming) (MNXR782_i), EC 4.3.2.1
   L-argininium(1+) + fumarate(2-) <-> (N(omega)-L-arginino)succinate(1-)  (intracellular)

34. L-Citrulline:L-aspartate ligase (AMP-forming) (MNXR783_i), EC 6.3.4.5
   H(+) + diphosphate(3-) + AMP + (N(omega)-L-arginino)succinate(1-) <-> L-citrulline zwitterion + ATP + L-aspartate(1-)  (intracellular)

35. proline racemase (MNXR5681_i), EC 5.1.1.4
   D-proline zwitterion <-> L-proline  (intracellular)
   Genes: Clos_0033 or MetaCyc_GHBG_39_MONOMER

36. L-proline:(acceptor) oxidoreductase (MNXR56693_i), EC 1.5.99.8
   H(+) + AH2 + (S)-1-pyrroline-5-carboxylate <-> L-proline + an oxidized electron acceptor  (intracellular)
   Genes: Clos_0129

37. N4-Acetylaminobutanal:NAD+ oxidoreductase (MNXR3689_i), EC 1.2.1.3
   2 H(+) + NADH(2-) + 4-acetamidobutanoate <-> 4-acetamidobutanal + H2O + NAD(+)  (intracellular)
   Genes: Clos_0626 or MetaCyc_GHBG_652_MONOMER

38. N-succinyl-L-glutamate 5-semialdehyde:NAD+ oxidoreductase (MNXR4831_i), EC 1.2.1.71
   2 H(+) + NADH(2-) + N-(3-carboxylatopropanoyl)-L-glutamate(3-) <-> N-succinyl-L-glutamic 5-semialdehyde(2-) + H2O + NAD(+)  (intracellular)
   Genes: MetaCyc_GHBG_652_MONOMER

39. 5-Aminopentanoate:lipoate oxidoreductase (cyclizing) (MNXR7652_i), EC 1.21.4.1, 1.4.1.12
   lipoate + 5-aminopentanoate <-> dihydrolipoate + D-proline zwitterion  (intracellular)
   Genes: Clos_0028 or Clos_0030 or Clos_0031 or Clos_0032 or MetaCyc_GHBG_36_MONOMER or MetaCyc_GHBG_37_MONOMER or MetaCyc_GHBG_38_MONOMER